# Toluene degradation - Pectobacterium carotovorum subsp. carotovorum PC1
KEGG pathway pct00623
Organism: Pectobacterium carotovorum subsp. carotovorum PC1 (Prokaryotes > Bacteria > Enterobacteria > Pectobacterium)
The steps and any description are KEGG's general ones. This genome's genes are matched to them by orthology.
Class: Metabolism > Xenobiotics biodegradation and metabolism

[Reactions]
* 3-Chloro-2-methyldienelactone => 3-Chloro-2-methylmaleylacetate. 3-Chloro-2-methyldienelactone + H2O <=> 3-Chloro-2-methylmaleylacetate (R09220, EC 3.1.1.45). Catalysed by carboxymethylenebutenolidase: PC1_4070.
* 2-Chloro-5-methyl-cis-dienelactone => 2-Chloro-5-methylmaleylacetate. 2-Chloro-5-methyl-cis-dienelactone + H2O <=> 2-Chloro-5-methylmaleylacetate (R09222, EC 3.1.1.45). Catalysed by carboxymethylenebutenolidase: PC1_4070.
